RNA polymerase - Streptomyces sp. JL1001
KEGG pathway stpj03020
Organism: Streptomyces sp. JL1001 (Prokaryotes > Bacteria > Actinomycetota > Streptomyces)
The steps and any description are KEGG's general ones. This genome's genes are matched to them by orthology.
Only part of this genome's gene assignments is listed here.
Class: Genetic Information Processing > Transcription

Genes
* rpoB (R1Y80_22585): DNA-directed RNA polymerase subunit beta [K03043; EC 2.7.7.6]
* rpoZ (R1Y80_04915): DNA-directed RNA polymerase subunit omega [K03060; EC 2.7.7.6]
